pyruvate fermentation to ethanol II in an organism or community that the file does not name
Subsystem of SRR22360824_bin.17 (ParkinsonLab/Chicken_microbiome), a genome-scale metabolic model of an organism or community that the file does not name. It holds 17 reactions and 2 genes.

- NAD + Ethanol <-> H+ + Acetaldehyde + NADH in the cytosol. Ethanol:NAD+ oxidoreductase (EC 1.1.1.1), encoded by k141_133874_4665_7226.
- NAD + Glycerol <-> H+ + NADH + D-Glyceraldehyde in the cytosol. Glycerol:NAD+ oxidoreductase (EC 1.1.1.1), encoded by k141_133874_4665_7226.
- NAD + Retinol <-> H+ + NADH + Retinal in the cytosol. Retinol:NAD+ oxidoreductase (EC 1.1.1.1), encoded by k141_133874_4665_7226.
- H+ + NADH + Propanal <-> NAD + Optal in the cytosol. Propane-1,3-diol:NAD+ 1-oxidoreductase (EC 1.1.1.1), encoded by k141_133874_4665_7226 or k141_41559_54397_53240.
- NAD + 2-phenylethanol <-> H+ + NADH + alpha-Tolualdehyde in the cytosol. Phenylethylalcohol:NAD+ oxidoreductase (EC 1.1.1.1), encoded by k141_133874_4665_7226.
- NAD + Tyrosol <-> H+ + NADH + 4-Hydroxyphenylacetaldehyde in the cytosol. 4-Hydroxyphenylethanol:NAD+ oxidoreductase (EC 1.1.1.1), encoded by k141_133874_4665_7226.
- NAD + 5beta-Cholestane-3alpha,7alpha,26-triol <-> H+ + NADH + 3alpha,7alpha-Dihydroxy-5beta-cholestan-26-al in the cytosol. rxn03282 (EC 1.1.1.1), encoded by k141_133874_4665_7226.
- NAD + 3,4-Dihydroxyphenylethyleneglycol <-> H+ + NADH + 3,4-Dihydroxymandelaldehyde in the cytosol. 3,4-Dihydroxyphenylethyleneglycol:NAD+ oxidoreductase (EC 1.1.1.1), encoded by k141_133874_4665_7226.
- NAD + Isoamyl alcohol <-> H+ + NADH + 3-Methylbutanal in the cytosol. 3-Methylbutanol:NAD(P) oxidoreductase (EC 1.1.1.1), encoded by k141_133874_4665_7226.
- NAD + 1-Naphthalenemethanol <-> H+ + NADH + 1-Naphthaldehyde in the cytosol. 1-hydroxymethylnaphthalene:NAD+ oxidoreductase (EC 1.1.1.1), encoded by k141_133874_4665_7226.
- NAD + (2-Naphthyl)methanol <-> H+ + NADH + 2-Naphthaldehyde in the cytosol. (2-naphthyl)methanol:NAD+ oxidoreductase (EC 1.1.1.1), encoded by k141_133874_4665_7226.
- H+ + NADH + Chloral hydrate -> H2O + NAD + Trichloroethanol in the cytosol. Trichloroethanol:NAD+ oxidoreductase (EC 1.1.1.1), encoded by k141_133874_4665_7226.
- H+ + NADH + Aldophosphamide <-> NAD + Alcophosphamide in the cytosol. alcophosphamide:NAD+ oxidoreductase (EC 1.1.1.1), encoded by k141_133874_4665_7226.
- NAD + 2-Phenyl-1,3-propanediol monocarbamate <-> H+ + NADH + 3-Carbamoyl-2-phenylpropionaldehyde in the cytosol. 2-phenyl-1,3-propanediol monocarbamate:NAD+ oxidoreductase (EC 1.1.1.1), encoded by k141_133874_4665_7226.
- NAD + 4-Hydroxy-5-phenyltetrahydro-1,3-oxazin-2-one <-> H+ + NADH + 5-Phenyl-1,3-oxazinane-2,4-dione in the cytosol. 4-hydroxy-5-phenyltetrahydro-1,3-oxazin-2-one:NAD+ oxidoreductase (EC 1.1.1.1), encoded by k141_133874_4665_7226.
- NAD + trans-3-Chloro-2-propene-1-ol <-> H+ + NADH + 3-Chloroallyl aldehyde in the cytosol. trans-3-Chloro-2-propene-1-ol:NAD+ oxidoreductase (EC 1.1.1.1), encoded by k141_133874_4665_7226.
- NAD + cis-3-Chloro-2-propene-1-ol <-> H+ + NADH + cis-3-Chloroallyl aldehyde in the cytosol. cis-3-Chloro-2-propene-1-ol:NAD+ oxidoreductase (EC 1.1.1.1), encoded by k141_133874_4665_7226.